One subsystem of AGORA2 Enterococcus faecalis UAA1014, a genome-scale metabolic model of Enterococcus faecalis UAA1014, version 2.01: 6 reactions and 7 genes.

- L-alanine + glyoxylate → Glycine + Pyruvate in the cytosol. Alanine glyoxylate aminotransferase (irreversible) (EC 2.6.1.44), encoded by U9O_RS15925 and U9O_RS15925. MetaNetX MNXR574.
- L-alanine ⇌ D-alanine in the cytosol. Alanine Racemase (EC 5.1.1.1), encoded by 1158546.3.818.peg. Rhea 20252; KEGG R00401; MetaNetX MNXR95693.
- 2 D-alanine + ATP → ADP + D-Alanyl-D-alanine + H+ + phosphate in the cytosol. D-alanine--D-alanine ligase (EC 6.3.2.4), no gene assigned. MetaNetX MNXR614.
- N(omega)-(L-Arginino)succinate ⇌ L-arginine + Fumarate in the cytosol. Argininosuccinate Lyase (EC 4.3.2.1), encoded by 1158546.3.2026_25.peg. Rhea 24023; KEGG R01086; MetaNetX MNXR95948.
- L-asparagine + H2O → L-aspartate + Ammonium in the cytosol. L-Asparagine Amidohydrolase / Cyanoamino Acid Metabolism / Nitrogen Metabolism Ec:3.5.1.1 Ec:3.5.1.38, encoded by 1158546.3.1181_15.peg. MetaNetX MNXR81754.
- 2-Oxoglutarate + L-aspartate ⇌ L-glutamate + Oxaloacetate in the cytosol. Aspartate Transaminase (EC 2.6.1.1), encoded by 1158546.3.2036.peg or 1158546.3.256.peg or 1158546.3.859.peg. Rhea 21827; KEGG R00355; MetaNetX MNXR96079.

Genes: U9O_RS15925, 1158546.3.818.peg, 1158546.3.2026_25.peg, 1158546.3.2036.peg, 1158546.3.256.peg, 1158546.3.859.peg, 1158546.3.1181_15.peg

Subsystem: Alanine and aspartate metabolism